39777.9 (emmamglass/PATHGENN): Vitamin B6 metabolism
Organism: Veillonella atypica
6 reactions and 3 genes.
The model file names no subsystems; reactions are grouped by the subsystem or pathway that their identifiers have in BiGG, VMH, KEGG or MetaCyc, so a group may be only a fragment of its pathway.
Identifiers like vat:B7L28_06405 are KEGG genes, often of other species, which seem to stand in for this genome's matching genes.

1. O-Phospho-4-hydroxy-L-threonine phospho-lyase (adding water), EC 4.2.3.1
   4-(Phosphonooxy)-threonine + H2O => 4-Hydroxy-L-threonine + Phosphate  (cytosol)
   Genes: vat:B7L28_06405

2. NAD-dependent threonine 4-phosphate dehydrogenase, EC 1.1.1.262
   NAD + 4-(Phosphonooxy)-threonine <=> 2-Amino-3-oxo-4-phosphonooxybutyrate + NADH + H+  (cytosol)
   Genes: rhj:HZY79_12550

3. rxn05116
   H+ + 2-Amino-3-oxo-4-phosphonooxybutyrate => 3-Amino-2-oxopropyl phosphate + CO2  (cytosol)
   Genes: rhj:HZY79_12550

4. Rxnbwi-11.D, EC 2.7.1.35
   Pyridoxal + ATP <=> Pyridoxal phosphate + ADP + H+  (cytosol)
   Genes: vat:B7L28_02495

5. 2.7.1.35 (Plastidal), EC 2.7.1.-
   Pyridoxol + ATP <=> Pyridoxine phosphate + ADP + H+  (cytosol)
   Genes: vat:B7L28_02495

6. 2.7.1.35 (Plastidal)
   PM + ATP <=> Pyridoxamine phosphate + ADP + H+  (cytosol)
   Genes: vat:B7L28_02495